One subsystem of Path2Models BMID000000140335, a genome-scale metabolic model of Prochlorococcus marinus (strain SARG / CCMP1375 / SS120): 3 reactions and 3 genes.
The model assigns no subsystems; reactions are grouped by the KEGG pathway of their KEGG reaction, so a group may be only a fragment of its pathway. Arrows are two-way because the pipeline did not curate directions.

reaction | equation | compartment | EC | gene rule | PMID
L-lysine carboxy-lyase (cadaverine-forming) | H(+) + L-lysinium(1+) <-> CO(2) + cadaverine | intracellular | 4.1.1.18 | Pro1112 | -
L-Phenylalanine:2-oxoglutarate aminotransferase | 2-oxoglutarate + L-phenylalanine <-> keto-phenylpyruvate + L-glutamate | intracellular | 2.6.1.1, 2.6.1.24, 2.6.1.42, 2.6.1.5, 2.6.1.57, 2.6.1.58, 2.6.1.60, 2.6.1.7, 2.6.1.9 | Pro0211 or Pro1018 | -
L-phenylalanine:pyruvate aminotransferase | pyruvate + L-phenylalanine <-> keto-phenylpyruvate + L-alanine zwitterion | intracellular | 2.6.1.58 | Pro0211 or Pro1018 | -

Subsystem: Tropane, piperidine and pyridine alkaloid biosynthesis